One subsystem of Burkholderia.gladioli_16_model (LanCong07/maize), a genome-scale metabolic model of Burkholderia gladioli: 7 reactions and 2 genes.
The model file names no subsystems; reactions are grouped by the subsystem or pathway that their identifiers have in BiGG, VMH, KEGG or MetaCyc, so a group may be only a fragment of its pathway.

1. Dehydroshikimate dehydratase, EC 4.2.1.118
   3-Dehydroshikimate → 3,4-Dihydroxybenzoate + H2O  (cytosol)
   Genes: bin1_fa_17

2. Protocatechuate 3 4 dioxygenase, EC 1.13.11.3
   3,4-Dihydroxybenzoate + O2 → Cis,cis-Butadiene-1,2,4-tricarboxylate + 2 H+  (cytosol)

3. 3 carboxy cis cis muconate cycloisomerase, EC 5.5.1.2
   Cis,cis-Butadiene-1,2,4-tricarboxylate + H+ → 4-Carboxymuconolactone  (cytosol)

4. 3-oxoadipate enol-lactone hydrolase, EC 3.1.1.24
   5-Oxo-4,5-dihydrofuran-2-acetate + H2O → 3-Oxoadipate + H+  (cytosol)

5. 3-oxoadipate CoA-transferase, EC 2.8.3.6
   3-Oxoadipate + Succinyl-CoA → 3-Oxoadipyl-CoA + Succinate  (cytosol)

6. VanillinNAD oxidoreductase, EC 1.2.1.67
   H2O + NAD+ + Vanillin → 2 H+ + NADH + Vanillate  (cytosol)
   Genes: bin1_fa_48

7. Vanillateoxygen oxidoreductase  demethylating, EC 1.14.13.82
   H+ + NADH + O2 + Vanillate → 3,4-Dihydroxybenzoate + Formaldehyde + H2O + NAD+  (cytosol)

Genes: bin1_fa_17, bin1_fa_48

Subsystem: Aromatic Compounds Degradation, B Ketoadipate pathway